One subsystem of AGORA2 Enterobacter lignolyticus G5, a genome-scale metabolic model of Enterobacter lignolyticus G5, version 2.01: 15 reactions and 16 genes.

1. D-Fructose 1-Phosphate D-Glyceraldehyde-3-Phosphate-Lyase, EC 4.1.2.13
   D-Fructose 1-phosphate <-> Dihydroxyacetone phosphate + D-Glyceraldehyde  (cytosol)
   Genes: AO703_RS17480

2. L-fuculose 1-phosphate aldolase, EC 4.1.2.17
   L-Fuculose 1-phosphate <-> Dihydroxyacetone phosphate + (S)-lactaldehyde  (cytosol)
   Genes: AO703_RS05080

3. Rhamnulose-1-phosphate aldolase, EC 4.1.2.19
   L-Rhamnulose 1-phosphate <-> Dihydroxyacetone phosphate + (S)-lactaldehyde  (cytosol)
   Genes: AO703_RS00075

4. L-fucose isomerase, EC 5.3.1.25
   L-fucose <-> L-fuculose  (cytosol)
   Genes: AO703_RS05105

5. L-fuculokinase, EC 2.7.1.51
   ATP + L-fuculose -> ADP + L-Fuculose 1-phosphate + proton  (cytosol)
   Genes: AO703_RS05110

6. mannitol-1-phosphate 5-dehydrogenase, EC 1.1.1.17
   D-Mannitol 1-phosphate + Nicotinamide adenine dinucleotide <-> D-Fructose 6-phosphate + proton + Nicotinamide adenine dinucleotide - reduced  (cytosol)
   Genes: AO703_RS20770

7. Mannose-6-Phosphate Isomerase, EC 5.3.1.8
   D-Mannose 6-phosphate <-> D-Fructose 6-phosphate  (cytosol)
   Genes: (AO703_RS13805 or AO703_RS11155) or AO703_RS03465

8. sorbitol-6-phosphate dehydrogenase, EC 1.1.1.140
   Nicotinamide adenine dinucleotide + D-Sorbitol 6-phosphate <-> D-Fructose 6-phosphate + proton + Nicotinamide adenine dinucleotide - reduced  (cytosol)
   Genes: AO703_RS16580

9. Mannose-1-Phosphate Guanylyltransferase (GDP), EC 2.7.7.22
   GDP + proton + D-Mannose 1-phosphate -> GDP-alpha-D-mannose(2-) + hydrogenphosphate  (cytosol)
   Genes: AO703_RS13805

10. GDP-D-Mannose Dehydratase, EC 4.2.1.47
   GDP-alpha-D-mannose(2-) -> GDP-4-dehydro-6-deoxy-alpha-D-mannose(2-) + Water  (cytosol)
   Genes: AO703_RS13825

11. GDP-L-Fucose Synthase, EC 1.1.1.271
   GDP-4-dehydro-6-deoxy-alpha-D-mannose(2-) + proton + Nicotinamide adenine dinucleotide phosphate - reduced -> GDP-L-fucose(2-) + Nicotinamide adenine dinucleotide phosphate  (cytosol)
   Genes: AO703_RS13820

12. Phosphomannomutase, EC 5.4.2.8
   D-Mannose 1-phosphate <-> D-Mannose 6-phosphate  (cytosol)
   Genes: AO703_RS13800

13. L-rhamnose isomerase, EC 5.3.1.14
   L-Rhamnose <-> L-Rhamnulose  (cytosol)
   Genes: AO703_RS00080

14. rhamnulokinase, EC 2.7.1.5
   ATP + L-Rhamnulose -> ADP + proton + L-Rhamnulose 1-phosphate  (cytosol)
   Genes: AO703_RS00085

15. xylose isomerase, EC 5.3.1.5
   D-glucose <-> D-Fructose  (cytosol)
   Genes: AO703_RS20610

Subsystem: Fructose and mannose metabolism